One subsystem of S. cerevisiae genome-scale model (bheavner/yeast_models), a genome-scale metabolic model of Saccharomyces cerevisiae: 3 reactions.

1. Urea carboxylase, EC 6.3.4.6
   ATP + CO2 + urea <=> ADP + phosphate + urea-1-carboxylate  (cytoplasm)

2. Allophanate hydrolase, EC 3.5.1.54
   urea-1-carboxylate => 2 CO2 + 2 NH3  (cytoplasm)

3. Probable hydrolase NIT2, EC 3.5.-.-
   indole-3-acetonitrile => indoleacetate + NH3  (cytoplasm)

Subsystem: Nitrogen metabolism